One subsystem of Path2Models BMID000000140582, a genome-scale metabolic model of Acetobacterium woodii (strain ATCC 29683 / DSM 1030 / JCM 2381 / KCTC 1655): 1 reaction and 2 genes.
The model assigns no subsystems; reactions are grouped by the KEGG pathway of their KEGG reaction, so a group may be only a fragment of its pathway. Arrows are two-way because the pipeline did not curate directions.

- H(+) + CoA + N-acetyl demethylphosphinothricin ⇌ acetyl-CoA(4-) + demethyl-phosphinothricin in the intracellular. acetyl-CoA:demethylphosphinothricin N-acetyltransferase (EC 2.3.1.-), encoded by Awo_c03980 or Awo_c10810. KEGG R08871.

Genes: Awo_c03980, Awo_c10810

Subsystem: Phosphonate and phosphinate metabolism